AGORA2 Escherichia coli KTE221: Exchange/demand reaction
Organism: Escherichia coli KTE221
582 reactions and 115 genes.

1. Demand for ATP, Cytosolic (DM_atp_c_)
   ATP + Water => ADP + proton + hydrogenphosphate  (cytosol)
   MetaNetX MNXR892

2. DNA replication (dreplication)
   => DNA replication  (cytosol)
   Genes: A17G_RS11035 and A17G_RS01155 and A17G_RS15015 and unknown genes and (A17G_RS19725 or WP_000059111.1) and A17G_RS19175 and unknown genes and (WP_001281242.1 or A17G_RS05340) and A17G_RS11760 and (A17G_RS19740 or WP_000072067.1) and unknown gene and A17G_RS04545 and A17G_RS22035 and unknown gene and A17G_RS14015 and A17G_RS18575 and (A17G_RS10350 or A17G_RS25330 or A17G_RS0124030 or WP_000290802.1 or A17G_RS16475 or A17G_RS17900) and A17G_RS19730 and A17G_RS01240 and (WP_000918827.1 or A17G_RS00985)

3. Protein biosynthesis (pbiosynthesis)
   => Protein biosynthesis  (cytosol)
   Genes: (A17G_RS15825 or A17G_RS21825) and A17G_RS08065 and A17G_RS21720 and A17G_RS21730 and A17G_RS21745 and A17G_RS00390 and A17G_RS20175 and A17G_RS00990 and A17G_RS00200 and A17G_RS04580 and A17G_RS00395 and A17G_RS21770 and A17G_RS21780 and A17G_RS21775 and A17G_RS21750 and A17G_RS20170 and A17G_RS12815 and A17G_RS07200 and A17G_RS22015 and A17G_RS21715 and A17G_RS11810 and A17G_RS17155 and A17G_RS21765 and A17G_RS00495 and A17G_RS21810 and A17G_RS21785 and A17G_RS21815 and A17G_RS18330 and A17G_RS03590 and A17G_RS22800 and A17G_RS21755 and A17G_RS08075 and A17G_RS21790 and A17G_RS21400 and unknown gene and A17G_RS21610 and A17G_RS07250 and A17G_RS19720 and (A17G_RS18570 or A17G_RS15820) and A17G_RS08070 and A17G_RS14005 and A17G_RS12630 and A17G_RS14770 and A17G_RS22810 and unknown gene and A17G_RS03275 and A17G_RS20565 and A17G_RS18325 and A17G_RS03605 and A17G_RS17150 and A17G_RS21850 and unknown gene and A17G_RS08455 and A17G_RS00195 and A17G_RS16895 and (A17G_RS21885 or WP_000004454.1) and A17G_RS18335 and A17G_RS05920 and A17G_RS04050 and A17G_RS21800 and A17G_RS21840 and unknown gene and A17G_RS21615 and A17G_RS21805 and A17G_RS21830 and A17G_RS22110 and (A17G_RS17540 or A17G_RS02240) and A17G_RS21760 and A17G_RS21740 and A17G_RS21835 and A17G_RS08060 and A17G_RS21795 and A17G_RS20570 and A17G_RS17165 and A17G_RS21725 and A17G_RS21735 and A17G_RS08055

4. RNA transcription (rtranscription)
   => RNA transcription  (cytosol)
   Genes: unknown genes and A17G_RS18315 and unknown gene and A17G_RS03785 and A17G_RS18320 and (A17G_RS00980 or WP_000437375.1) and (A17G_RS00475 or WP_001031057.1) and (WP_000239730.1 or A17G_RS19715) and A17G_RS03600 and A17G_RS04895 and A17G_RS21845 and A17G_RS01035

Boundary reactions, cytosol, leaves the system: 4-Hydroxy-benzyl alcohol; 5-deoxyribose; 5-Methylthio-D-ribose; S-Adenosyl-4-methylthio-2-oxobutanoate; glycolaldehyde; Hydroquinone; Sodium; Biotin; 5-Deoxyadenosine; glycine betaine; KDO(2)-lipid IV(A) with laurate; [ThiS protein].

Boundary reactions, cytosol, both ways: 4,5-dihydroxy-2,3-pentanedione; Produced biomass; 5,6-Dimethylbenzimidazole; Sulfur; Thiocarboxy-[ThiS protein].

Boundary reactions, extracellular space, both ways: 1,5-Diaminopentane; 1-hydroxy S-ibuprofen; 1-hydroxy S-ibuprofen-glucuronide; 1-OH-midazolam-glucuronide; 1-OH-midazolam; 2-Dehydro-3-deoxy-D-gluconate; 2-Demethylmenaquinone 8; 2-hydroxy-atorvastatin-acid / ortho-hydroxy-atorvastatin acid; 2-hydroxy-atorvastatin-acyl-glucuronide; 2-hydroxy-atorvastatin-lactone / ortho-hydroxy-atorvastatin lactone; 2-hydroxy-atorvastatin-lactone-glucuronide; 2-hydroxy-S-ibuprofen; 2-hydroxy S-ibuprofen-glucuronide; 2-Oxobutanoate; 2-Hydroxycarbamazepine; 2-Hydroxy Carbamazepine Glucuronide; 2-Hydroxymetronidazole; 2-Hydroxymetronidazole Glucuronide; (3,4-dihydroxyphenyl)acetate; 3-hydroxy S-ibuprofen; 3-hydroxy S-ibuprofen-glucuronide; 3-Hydroxyphenylacetate; 3-methoxy-acetaminophen; 3-Hydroxycarbamazepine; 3-Hydroxy Carbamazepine Glucuronide; 3-Hydroxydesloratadine; 3-Hydroxydesloratadine Glucuronide; 3-Hydroxy N-Desethylamiodarone (3-Hydroxy_MDEA) (M8); 3-Hydroxy N-Desethylamiodarone Glucuronide (3-Hydroxy_MDEA_Glc) (M15); 3-Hydroxymorphinan; 3-Hydroxymorphinan O-Glucuronide; 4-Aminobutanoate; 4-Aminobenzoate; 4-Dehydroxytempol; 4-Dehydroxytempol 1-O-Glucuronide; 4-OH-midazolam-glucuronide; 4-Hydroxydiclofenac; 4-Hydroxydiclofenac Glucuronide; 4-Hydroxybenzyl Ketoprofen; 4-Hydroxybenzyl Ketoprofen Glucuronide; 4-Hydroxy Levamisole (M1); 4-Hydroxy Levamisole Glucuronide; 4-Hydroxymethamphetamine; 4-Hydroxymethamphetamine Glucuronide; 4-Hydroxypropanolol; 4-Hydroxypropranolol Glucuronide; 4-Hydroxytriazolam; 4-Hydroxy Triazolam Glucuronide; 4-Hydroxyvoriconazole; 4-Hydroxyvoriconazole Glucuronide; 4-OH-midazolam; 5-Aminosalicylic Acid (Mesalamine); 5-Fluorouracil; 5-Methyltetrahydrofolate; 5-Hydroxy-Sulfapyridine; 5-Hydroxy-Sulfapyridine-O-Glucuronide; 5-hydroxy-fluvastatin; 5-hydroxy-fluvastatin-glucuronide; 6-beta-OH-gliclazide; 6-beta-OH-gliclazide-glucuronide; 6-hydroxy-fluvastatin; 6-hydroxy-fluvastatin-glucuronide; 7-Aminoclonazepam; 7-beta-OH-gliclazide; 7-beta-OH-gliclazide-glucuronide; 7-Dehydrochenodeoxycholate; 3alpha,12alpha-Dihydroxy-7-oxo-5beta-cholanate; 7-hydroxy-Efavirenz; 7-hydroxy-Efavirenz Glucuronide; 8,14-Dihydroxyefavirenz; 8,14-Dihydroxyefavirenz Glucuronide; 8-hydroxy-Efavirenz; 8-hydroxy-Efavirenz Glucuronide; chenodeoxycholate; L-cysteate(1-); N-Hydroxylated Phenacetin; N-Hydroxylated Phenacetin Glucuronide; R-6-Hydroxywarfarin; R-6-Hydroxywarfarin Glucuronate; R-7-Hydroxywarfarin; R-7-Hydroxy Warfarin Glucuronate; R-8-Hydroxywarfarin; R-8-Hydroxywarfarin Glucuronate; S-4-Hydroxywarfarin; S-4-Hydroxywarfarin Glucuronate; S-6-Hydroxywarfarin; S-6-Hydroxywarfarin Glucuronate; Acetate; N-Acetyl-5-Aminosalicylic Acid; Acetyl 4-Aminobenzoylglycine; Acetyl 4-Aminobenzoylglycine Glucuronide; Acetoacetate; Acetaldehyde; N-acetyl-D-glucosamine; N-Acetylisoniazid; acetaminophen/ paracetamol; Acetaminophen Glucuronide; Acetaminophen glucuronide; Adenosine; Adenosylcobalamin; 2-Oxoglutarate; D-alanine; L-alanine; L-alanyl-L-aspartate; L-alanyl-L-glutamine; L-alanyl-L-glutamate; L-alanylglycine; L-alanyl-L-histidine; L-alanyl-L-leucine; L-alanyl-L-threonine; Allantoin; 4-Hydroxyalprazolam; 4-Hydroxyalprazolam Glucuronide; Alpha-Hydroxyalprazolam; Alpha-Hydroxyalprazolam Glucuronide; Desmethylalfentanil (AM14); Desmethylalfentanil Glucuronide (AM14 Glucuronide); AM1c (cyclosporine); AM1c-glucuronide (cyclosporine); N-(4-Hydroxyphenyl)Propanamide (AM5); N-(4-Hydroxyphenyl)Propanamide Glucuronide (AM5 Glucuronide); Desmethylnoralfentanil (AM6); Desmethylnoralfentanil Glucuronide (AM6 Glucuronide); Amiodarone; Carboxylamiodarone (M12); Carboxylamiodarone Glucuronide (M19); Amiodarone Glucuronide (M16); 4-Aminobenzoylglycine; 4-Aminobenzoylglycine Glucuronide; Oxidation Product Of M3 M6; Amantadine M6 Glucuronide; 7-Amino Nitrozepam; L-arabinose; Arbutin; L-arginine; L-asparagine; arsenite; arsenate; L-aspartate; atorvastatin-acid; atorvastatin-acyl-glucuronide / G2; atorvastatin-ether-glucuronide -G1; atorvastatin-lactone; atorvastatin-lactone-ether-glucuronide / G3; (Bis-(P-Hydroxyphenyl)-Pyridyl-2-Methane; Bis-(P-Hydroxy-Phenyl)-Pyridyl-2-Methane Glucuronide; BILR 355; BILR M10; BILR M12; BILR M14.

Boundary reactions, extracellular space, both ways: BILR M15; BILR M16; BILR M7; Bosentan; Bosentan Glucuronide; Biotin; Butyrate; butanesulfonate; benzoate; Benzoic Acid Glucuronide; Benzamide; calcium(2+); S-carboxy ibuprofen; S-carboxy ibuprofen glucuronide; Cob(I)alamin; Cob(II)alamin; Carbamazepine; Carbamazepine Glucuronide; Cadmium; CD6168; CD6168 Glucuronide; cellobiose; L-cysteinylglycine; Chloramphenicol; Chloramphenicol 3-Glucuronide; Choline; Cholate; Citrate; Chloride; Celecoxib; Carboxycelecoxib; Carboxycelecoxib Glucuronide; Celecoxib Glucuronide; Clopidogrel Carboxylic Acid; Clopidogrel Acyl-Beta-D-Glucuronide; Carbon dioxide; Co2+; L-Carnitine; cerivastatin-M1; cerivastatin-M23; cytosine; crotonobetaine; Cu2+; cerivastatin-M1-glucuronide; cerivastatin-M23-glucuronide; Cyanate; Cytidine; Clonazepam; Deaminated Amiodarone (M5); Deaminated Amiodarone Glucuronide (M14); 2-deoxyadenosine; Diclofenac; Diclofenac Acyl Glucuronide; deoxycholic acid; Deoxycytidine; Di-N-Desethylamiodarone (DDEA); Di-N-Desethylamiodarone Glucuronide Conjugate (DDEA_Glc); Desmethylastemizole; Desmethylastemozole Glucuronide; Gemcitabine; 2,2-Difluorodeoxyuridine; glycochenodeoxycholate; Deoxyguanosine; 5,6-Dihydro-5-fluorouracil; 2,3-dihydroxicinnamic acid; 3-(2,3-Dihydroxyphenyl)propanoate; Digoxin; Digoxin 16-Glucuronide; Deoxyinosine; Deleobuvir; Deleobuvir Glucuronide; Dimethylamine; Dimethyl sulfide; Dimethyl sulfoxide; 5-O-Desmethyl Donepezil; 6-O-Desmethyldonepezil; Donepezil Metabolite M11; Donepezil Metabolite M12; Donepezil Metabolite M13; Donepezil Metabolite M14; Donepezil Metabolite M9; Etravarine Dihydroxylated (M4, M5, M6); Etravarine Dihydroxylated Glucuronide; Dihydroxyvoriconazole; Dihydroxyvoriconazole Glucuronide; 2-deoxy-D-ribose; Deoxyuridine; Dextrorphan; Dextrorphan O-Glucuronide; Efavirenz; Efavirenz Glucuronide; Eltrombopag; Eltrombopag Glucuronide (M2); Eltrombopag M3 (Glucuronide Conjugate); Eltrombopag M4 (Glucuronide Conjugate); Estradiol c; 17beta-estradiol 3-glucosiduronic acid; Estriol c; 16-Glucuronide-estriol; Estrone cytosol; estrone 3-glucosiduronic acid; Ethanolamine; ethanesulfonate; Ethanol; Ezetimibe; Ezetimibe Glucuronide; formaldehyde; 5-Fluorocytosine; Fe2+; Fe3+; Ferrichrome; Folate; Formate; D-Fructose; D-Fructuronate; L-Fucose 1-phosphate; Fumarate; fluvastatin; fluvstatin-glucuronide; des-isopropyl-dihydro-fluvastatin-tetranor; des-isopropyl-dihydro-fluvastatin-tetranor-glucuronide; D-Glucose 6-phosphate; D-Galactose; D-Galactarate; D-Galactonate; galactitol; D-Galacturonate; D-Glucosamine; gamma-butyrobetaine; glycocholate; glucuronide-conjugate of 3-methoxy-acetaminophen; D-glucose; D-gluconate; D-glucarate(2-); D-glucuronate; L-glutamine; Galantamine; Galantamine Glucuronide; L-glutamate; Glycine; Glycyl-L-asparagine; Glycyl-L-aspartate; glycine betaine; Glycerol; Glycerol 3-phosphate; glycolate; Gly-Cys; Glycyl-L-glutamine; Glycyl-L-glutamate; Glycylleucine.

Boundary reactions, extracellular space, both ways: Glycyl-L-methionine; Glycylphenylalanine; Glycylproline; Glycyl-L-tyrosine; Gemfibrozil; Gemfibrozil 1-O-Beta-Glucuronide; Gemfibrozil M1 (4-Ring Hydroxylated Metabolite); Gemfibrozil M2 (Benzyl Alcohol Metabolite); Gemfibrozil M3 (Benzoic Acid Metabolite); M3 Glucuronide; M2 Glucuronide; M1 Glucuronide; Guanosine; glucuronide-thiomethyl-acetaminophen conjugate; proton; Hydrogen; Water; Hexadecanoate (n-C16:0); hexanesulfonate; Hg2+; L-histidine; Hesperetin; Hesperetin 3,7-Diglucuronide; Hesperetin 3-O-Glucuronide (Aglycone Of Hesperidin); Hesperetin 3-O-Sulfate; Hesperetin 3-O-Glucuronide 7-Sulfate; Hesperetin 7-O-Glucuronide (Aglycone Of Hesperidin); Hesperetin 7-O-Sulfate; Hesperetin 7-O-Glucuronide 3-Sulfate; Hypoxanthine; ibuprofen-S; ibuprofen acyl glucuronide; L-Idonate; L-isoleucine; Indomethacin; Indomethacin Glucuronide; indole-3-acetate; Indole; Inosine; Indinavir; Indanyl Glucuronide M1; Isethionic acid; Isoniazid; Isosorbide 5-Mononitrate; Isosorbide 5-Mononitrate 2-Beta-D-Glucuronide; potassium; Ketoprofen (2-(3-Benzoylphenyl)Propionic Acid); Ketoprofen Glucuronide; D-lactate; L-lactate; Lactulose; Lactose; L-leucine; Losartan-E3174/ losartan-M6; Losartan; Losartan-N1-glucuronide; Losartan-M4 (glucuronide derivative); Losartan-N2-glucuronide / Losartan-M7; L-lysine; L-malate; Maltose; Maltohexaose; maltotriose; D-Mannose; D-Mannose 6-phosphate; mannotriose (beta-1,4); Midazolam; Midazolam Glucuronide; Midazolam-Glucuronide; Melibiose; methanol; D-Methionine; L-methionine; L-methionyl-L-alanine; L-methionine-R-sulfoxide; L-Methionine Sulfoxide; magnesium; Misonidazole; Misonidazole Glucuronide; Mn2+; D-Mannitol; 3-(n-Morpholino)Propanesulfonic Acid; Menaquinone 7; Menaquinone 8; Morphine; Morphine 3-Glucuronide; Morphine 6-Glucuronide; methanesulfonate; Metronidazole; Metronidazole Beta-D-Glucuronide; Sodium; Nicotinate; Nicotinamide; Nitrosochloramphenicol; Ammonium; NMN; Nitrite; Nitrate; Nisoldipine (M5); Nisoldipine (M5) Glucuronide; Norverapamil; Norverapamil Glucuronide; Nitrazepam, Benzalin, Neozepam; O2; octadecanoate (n-C18:0); O-Desmethylepigalantamine; O-Desmethylepigalantamine Glucuronide; O-Desmethylgalantamine; O-Desmethylgalantamine Glucuronide; Etravarine Monohydroxylated (M1, M2, M3); Etravarine Monohydroxylated Glucuronide (M7); P-Hydroxyphenobarbital; Phenobarbital O-Glucuronide; Ornithine; oxalate(2-); phenylacetate; Lead; p-Cresol; L-phenylalanine; Protoheme; p-hydroxyphenylpropionic acid; 3-(3-Hydroxyphenyl)Propionate Glucuronide; Phenacetin Glucuronide; hydrogenphosphate; Pimelate; (R)-Pantothenate; Propionate; Diphosphate; Phenylpropanoate; L-proline; Probenecid; Probenecid Acyl Beta-D-Glucuronide; Prontosil; Prontosil Glucuronide; Propranolol; Propranolol Glucuronide; Paroxetine Mi; Paroxetine Mii; Paroxetine Mii Glucuronide; Paroxetine Mi Glucuronide; Putrescine; pitavastatin; pitavastatin-glucuronide; pravastatin; pravastatin glucuronide; Pyridoxamine; Pyridoxal; Pyridoxine; R406; Lactam N-Glucuronide Of R406.

Boundary reactions, extracellular space, both ways: R529; Glucuronide R529; R788 (Fostamatinib); Regorafenib; regorafenib-N-ß-glucuronide; Repaglinide; Repaglinide Acyl-Beta-D-Glucuronide; D-ribose; Riboflavin; L-Rhamnose; SKF 104557 (N-Despropyl Ropinirole); SKF 104557 Carbamyl Glucuronide; SKF 96990; SKF 96990 Glucuronide; Hydroxy Ropinirole; SKF 89124 Glucuronide; rosuvastatin; rosuvastatin-glucuronide; Salicin; Sb-611855 (Intermediate Of M3); Sb_Y (Intermediate Of M4); D-glucitol; SCH 488128; SCH 57871; SCH 57871 Glucuronide; selenate; selenite; D-serine; L-serine; Nw 1689 (N-Dealkylated Safinamide); Nw 1689 Acyl Glucuronide; Sulfathiazole; Sulfathiazole Glucuronide; Siroheme; simvastatin-acyl-glucuronide; 2-Sulfamoylacetylphenol; 2-Sulfamoylacetylphenol Glucuronide; simvastatin dihydroxy acid form; SN-38; SN38 glucuronide; sulfate; Spermidine; Sulfinpyrazone; Sulfinpyrazone Glucuronide; Sulfinpyrazone Sulfone; Sulfinpyrazone Sulfone Glucuronide; Sitagliptin; Sitagliptin M3 (Ether Glucuronide Conjugate Of A Hydroxylated Derivative); Sitagliptin M4 (N-Carbomyl Glucuronide Conjugate); Stachyose; Succinate; Sucrose; sulfoacetate; D-Tagaturonate; N-(2-Methyl-3-Chlorophenyl)-Anthranilic Acid; Taurine; taurocholate; taurochenodeoxycholate; Taurodeoxycholic acid; Troglitazone; Troglitazone Glucuronide; 5,6,7,8-Tetrahydrofolate; Thiamin; L-threonine; thiomethyl-sulphoxide-conjugate-acetaminophen; Thymidine; Tolfenamic Acid; Tolfenamic Acid 1A; Tolfenamic Acid 1B; Tolfenamic Acid 1X; Tolfenamic Acid 2; Tolfenamic Acid 2A; Tolfenamic Acid 3; Tolfenamic Acid 4; N-(2-Hydroxymethyl-3-Chlorophenyl)-Anthranilic Acid; N-(2-Hydroxymethyl-3-Chloro-4-Hydroxyphenyl)-Anthranilic Acid; N-(2-Formyl-3-Chlorophenyl) Anthranilic Acid; N-(2-Methyl-3- Chloro-4-Hydroxyphenyl)-Anthranilic Acid; Tolfenamic Acid M4A; N-(2-Methyl-3-Chloro-5-Hydroxyphenyl)-Anthranilic Acid; Tolfenamic Acid M5A; Tolfenamic Acid M5B; N-(2-Carboxy-3-Chlorophenyl)-Anthranilic Acid; N-(2-Methyl-3-Chloro-4-Metoxyphenyl)-Anthranilic Acid; Telmisartan; Telmisartan Glucuronide; trimethylamine; thiomethyl-conjugate-acetaminophen; Trimethylamine N-oxide; Tolcapone; Tolcapone N-Acetyl Amino Metabolite; Tolcapone N-Acetyl Amino Glucuronide; Tolcapone Amine Derivative; Tolcapone Amine Glucuronide; Tolcapone 3-Beta-D-Glucuronide; Tempol 1-O-Glucuronide And 4-O-Glucoside; Tempol 4-O-Glucoside; Tempol 4-O-Glucuronide; Tempol Hydroxylamine; Trehalose; L-tryptophan; thiomethyl-sulphoxide-acetaminophen-glucuronide; thiosulfate(2-); tetradecanoate (n-C14:0); L-tyrosine; uracil; Uridine; L-valine; Xanthine; aldehydo-D-xylose; Zinc.